One subsystem of Diaphorobacter-nitroreducens (paromita98/RECONSTRUCTION-OF-GENOME-SCALE-METABOLIC-MODEL), a genome-scale metabolic model of Diaphorobacter nitroreducens: 9 reactions and 3 genes.

1. quinone reductase, EC 7.1.1.2, 1.6.5.3
   H+ + NADH + Menaquinone 7 -> NAD + mql7  (cytosol)
   Genes: NZ_CP016278_1_1118562_1119161 or NZ_CP016278_1_3183766_3183170 or NZ_CP016278_1_411524_413077

2. NADH:quinone oxidoreductase, EC 1.6.5.2
   H+ + NADH + Chinone -> NAD + Quinol  (cytosol)
   Genes: NZ_CP016278_1_1118562_1119161 or NZ_CP016278_1_3183766_3183170

3. quinone reductase, EC 7.1.1.2, 1.6.5.3
   H+ + NADH + 2-Demethylmenaquinone 8 -> NAD + 2-Demethylmenaquinol 8  (cytosol)
   Genes: NZ_CP016278_1_1118562_1119161 or NZ_CP016278_1_3183766_3183170 or NZ_CP016278_1_411524_413077

4. quinone reductase, EC 1.6.5.2
   H+ + NADPH + Ubiquinone-8 -> NADP + Ubiquinol-8  (cytosol)
   Genes: NZ_CP016278_1_1118562_1119161 or NZ_CP016278_1_3183766_3183170

5. quinone reductase, EC 1.6.5.2
   H+ + NADPH + 2-Demethylmenaquinone 8 -> NADP + 2-Demethylmenaquinol 8  (cytosol)
   Genes: NZ_CP016278_1_1118562_1119161 or NZ_CP016278_1_3183766_3183170

6. quinone reductase, EC 1.6.5.2
   H+ + NADPH + Menaquinone6 -> NADP + Menaquinol6  (cytosol)
   Genes: NZ_CP016278_1_1118562_1119161 or NZ_CP016278_1_3183766_3183170

7. quinone reductase, EC 1.6.5.2
   H+ + NADPH + 2-demethylmenaquinone-6 -> NADP + 2-[(2E,6E,10E,14E,18E)-3,7,11,15,19,23-hexamethyltetracosa-2,6,10,14,18,22-hexaen-1-yl]naphthalene-1,4-diol  (cytosol)
   Genes: NZ_CP016278_1_1118562_1119161 or NZ_CP016278_1_3183766_3183170

8. quinone reductase, EC 1.6.5.2
   H+ + NADH + 2-demethylmenaquinone-6 -> NAD + 2-[(2E,6E,10E,14E,18E)-3,7,11,15,19,23-hexamethyltetracosa-2,6,10,14,18,22-hexaen-1-yl]naphthalene-1,4-diol  (cytosol)
   Genes: NZ_CP016278_1_1118562_1119161 or NZ_CP016278_1_3183766_3183170

9. quinone reductase, EC 1.6.5.2
   H+ + NADH + Menaquinone6 -> NAD + Menaquinol6  (cytosol)
   Genes: NZ_CP016278_1_1118562_1119161 or NZ_CP016278_1_3183766_3183170

Genes: NZ_CP016278_1_1118562_1119161, NZ_CP016278_1_3183766_3183170, NZ_CP016278_1_411524_413077

Subsystem: MQL6-NADH-OXIDO